# Cardiolipin Biosynthesis CL(i-13:0/i-12:0/i-18:0/i-20:0) (SMP0057113, PW058034)

Organism: Homo sapiens
Category: Disease

## Summary
Cardiolipin (CL) is an important component of the inner mitochondrial membrane where it constitutes about 20% of the total lipid composition. It is essential for the optimal function of numerous enzymes that are involved in mitochondrial energy metabolism. (Wikipedia) Cardiolipin biosynthesis occurs mainly in the mitochondria, but there also exists an alternative synthesis route for CDP-diacylglycerol that takes place in the endoplasmic reticulum. This second route may supplement this pathway. All membrane-localized enzymes are coloured dark green in the image. First, dihydroxyacetone phosphate (or glycerone phosphate) from glycolysis is used by the cytosolic enzyme glycerol-3-phosphate dehydrogenase [NAD(+)] to synthesize sn-glycerol 3-phosphate. Second, the mitochondrial outer membrane enzyme glycerol-3-phosphate acyltransferase esterifies an acyl-group to the sn-1 position of sn-glycerol 3-phosphate to form 1-acyl-sn-glycerol 3-phosphate (lysophosphatidic acid or LPA). Third, the enzyme 1-acyl-sn-glycerol-3-phosphate acyltransferase converts LPA into phosphatidic acid (PA or 1,2-diacyl-sn-glycerol 3-phosphate) by esterifying an acyl-group to the sn-2 position of the glycerol backbone. PA is then transferred to the inner mitochondrial membrane to continue cardiolipin synthesis. Fourth, magnesium-dependent phosphatidate cytidylyltransferase catalyzes the conversion of PA into CDP-diacylglycerol. Fifth, CDP-diacylglycerol--glycerol-3-phosphate 3-phosphatidyltransferase synthesizes phosphatidylglycerophosphate (PGP). Sixth, phosphatidylglycerophosphatase and protein-tyrosine phosphatase dephosphorylates PGP to form phosphatidylglycerol (PG). Last, cardiolipin synthase catalyzes the synthesis of cardiolipin by transferring a phosphatidyl group from a second CDP-diacylglycerol to PG. It requires a divalent metal cation cofactor. Newly synthesized cardiolipins undergo remodeling, a process carried out by the enzyme tafazzin. A mutated tafazzin gene disrupts this post-synthetic remodeling and causes Barth syndrome (BTHS), an X-linked human disease (PMID: 16973164). BTHS patients seem to lack acyl specificity and consequently, many potential cardiolipin species can exist (PMID: 16226238).

## Proteins
Phosphatidate cytidylyltransferase 2 (CDS2, O95674); Cardiolipin synthase (CRLS1, Q9UJA2); CDP-diacylglycerol--glycerol-3-phosphate 3-phosphatidyltransferase, mitochondrial (PGS1, Q32NB8); Glycerol-3-phosphate acyltransferase 1, mitochondrial (GPAM, Q9HCL2); Glycerol-3-phosphate dehydrogenase [NAD(+)], cytoplasmic (GPD1, P21695); Phosphatidylglycerophosphatase and protein-tyrosine phosphatase 1 (PTPMT1, Q8WUK0); 1-acyl-sn-glycerol-3-phosphate acyltransferase epsilon (AGPAT5, Q9NUQ2)

## Metabolites
CDP-DG(i-13:0/i-12:0); CDP-DG(i-18:0/i-20:0); CL(i-13:0/i-12:0/i-18:0/i-20:0); Coenzyme A; Cytidine monophosphate; Cytidine triphosphate; Dihydroxyacetone phosphate; Glycerol 3-phosphate; Hydrogen Ion; Isododecanoyl-CoA; Isotridecanoyl-CoA; LPA(i-13:0/0:0); NAD; NADH; PA(i-13:0/i-12:0); PG(i-13:0/i-12:0); PGP(i-13:0/i-12:0); Phosphate; Pyrophosphate; Water

## Steps
1. NADH + Dihydroxyacetone phosphate + Hydrogen Ion => NAD + Glycerol 3-phosphate; catalyst: Glycerol-3-phosphate dehydrogenase [NAD(+)], cytoplasmic (GPD1)
2. Isotridecanoyl-CoA + Glycerol 3-phosphate => Coenzyme A + LPA(i-13:0/0:0); catalyst: Glycerol-3-phosphate acyltransferase 1, mitochondrial (GPAM)
3. LPA(i-13:0/0:0) + Isododecanoyl-CoA => Coenzyme A + PA(i-13:0/i-12:0); catalyst: 1-acyl-sn-glycerol-3-phosphate acyltransferase epsilon (AGPAT5)
4. Cytidine triphosphate + PA(i-13:0/i-12:0) => CDP-DG(i-13:0/i-12:0) + Pyrophosphate; catalyst: Phosphatidate cytidylyltransferase 2 (CDS2); EC 2.7.7.41
5. CDP-DG(i-13:0/i-12:0) + Glycerol 3-phosphate => Cytidine monophosphate + PGP(i-13:0/i-12:0); catalyst: CDP-diacylglycerol--glycerol-3-phosphate 3-phosphatidyltransferase, mitochondrial (PGS1); EC 2.7.8.5
6. Water + PGP(i-13:0/i-12:0) => PG(i-13:0/i-12:0) + Phosphate; catalyst: Phosphatidylglycerophosphatase and protein-tyrosine phosphatase 1 (PTPMT1)
7. PG(i-13:0/i-12:0) + CDP-DG(i-18:0/i-20:0) => Cytidine monophosphate + CL(i-13:0/i-12:0/i-18:0/i-20:0); catalyst: Cardiolipin synthase (CRLS1)

## Linked pathways
Glycolysis via Dihydroxyacetone phosphate

## References
PMID 16678169, PMID 21173190, PMID 22409430, PMID 18238778, PMID 16460752, PMID 24549054, PMID 7772607, PMID 14702039, PMID 17974005